Reactions with no subsystem in Homo sapiens (part 37 of 108)
Subsystem of ecHuman-integrated (HanhanXioyoge/ECOMAP), a genome-scale metabolic model of Homo sapiens. It holds 26638 reactions and 2328 genes.

8652. MAR06591_EXP_13, EC 3.1.3.-
   H2O + phosphatidylinositol-3,5-bisphosphate => 1-phosphatidyl-1D-myo-inositol-5-phosphate + Pi  (cytosol)
   Genes: MTMR6

8653. MAR06591_EXP_14, EC 3.1.3.-
   H2O + phosphatidylinositol-3,5-bisphosphate => 1-phosphatidyl-1D-myo-inositol-5-phosphate + Pi  (cytosol)
   Genes: DUSP11

8654. MAR06591_EXP_15, EC 3.1.3.-
   H2O + phosphatidylinositol-3,5-bisphosphate => 1-phosphatidyl-1D-myo-inositol-5-phosphate + Pi  (cytosol)
   Genes: SGPP2

8655. MAR06591_EXP_16, EC 3.1.3.-
   H2O + phosphatidylinositol-3,5-bisphosphate => 1-phosphatidyl-1D-myo-inositol-5-phosphate + Pi  (cytosol)
   Genes: MTMR14

8656. MAR06591_EXP_17, EC 3.1.3.-
   H2O + phosphatidylinositol-3,5-bisphosphate => 1-phosphatidyl-1D-myo-inositol-5-phosphate + Pi  (cytosol)
   Genes: INPPL1

8657. MAR06591_EXP_18, EC 3.1.3.-
   H2O + phosphatidylinositol-3,5-bisphosphate => 1-phosphatidyl-1D-myo-inositol-5-phosphate + Pi  (cytosol)
   Genes: PMPCA

8658. MAR06591_EXP_19, EC 3.1.3.-
   H2O + phosphatidylinositol-3,5-bisphosphate => 1-phosphatidyl-1D-myo-inositol-5-phosphate + Pi  (cytosol)
   Genes: INPP5F

8659. MAR06591_EXP_2, EC 3.1.3.-
   H2O + phosphatidylinositol-3,5-bisphosphate => 1-phosphatidyl-1D-myo-inositol-5-phosphate + Pi  (cytosol)
   Genes: PHPT1

8660. MAR06591_EXP_20, EC 3.1.3.-
   H2O + phosphatidylinositol-3,5-bisphosphate => 1-phosphatidyl-1D-myo-inositol-5-phosphate + Pi  (cytosol)
   Genes: NT5M

8661. MAR06591_EXP_21, EC 3.1.3.-
   H2O + phosphatidylinositol-3,5-bisphosphate => 1-phosphatidyl-1D-myo-inositol-5-phosphate + Pi  (cytosol)
   Genes: PLPP6

8662. MAR06591_EXP_22, EC 3.1.3.-
   H2O + phosphatidylinositol-3,5-bisphosphate => 1-phosphatidyl-1D-myo-inositol-5-phosphate + Pi  (cytosol)
   Genes: SACM1L

8663. MAR06591_EXP_23, EC 3.1.3.-
   H2O + phosphatidylinositol-3,5-bisphosphate => 1-phosphatidyl-1D-myo-inositol-5-phosphate + Pi  (cytosol)
   Genes: MDP1

8664. MAR06591_EXP_3, EC 3.1.3.-
   H2O + phosphatidylinositol-3,5-bisphosphate => 1-phosphatidyl-1D-myo-inositol-5-phosphate + Pi  (cytosol)
   Genes: MTMR1

8665. MAR06591_EXP_4, EC 3.1.3.-
   H2O + phosphatidylinositol-3,5-bisphosphate => 1-phosphatidyl-1D-myo-inositol-5-phosphate + Pi  (cytosol)
   Genes: MTMR2

8666. MAR06591_EXP_5, EC 3.1.3.-
   H2O + phosphatidylinositol-3,5-bisphosphate => 1-phosphatidyl-1D-myo-inositol-5-phosphate + Pi  (cytosol)
   Genes: MTMR8

8667. MAR06591_EXP_6, EC 3.1.3.-
   H2O + phosphatidylinositol-3,5-bisphosphate => 1-phosphatidyl-1D-myo-inositol-5-phosphate + Pi  (cytosol)
   Genes: TNS2

8668. MAR06591_EXP_7, EC 3.1.3.-
   H2O + phosphatidylinositol-3,5-bisphosphate => 1-phosphatidyl-1D-myo-inositol-5-phosphate + Pi  (cytosol)
   Genes: NT5DC3

8669. MAR06591_EXP_8, EC 3.1.3.-
   H2O + phosphatidylinositol-3,5-bisphosphate => 1-phosphatidyl-1D-myo-inositol-5-phosphate + Pi  (cytosol)
   Genes: FIG4

8670. MAR06591_EXP_9, EC 3.1.3.-
   H2O + phosphatidylinositol-3,5-bisphosphate => 1-phosphatidyl-1D-myo-inositol-5-phosphate + Pi  (cytosol)
   Genes: NT5C

8671. MAR06595_EXP_1, EC 2.7.1.68
   ATP + phosphatidylinositol-3,5-bisphosphate => ADP + H+ + phosphatidylinositol-3,4,5-trisphosphate  (cytosol)
   Genes: PIP5K1B

8672. 1-phosphatidyl-1D-myo-inositol-3,4,5-trisphosphate 5-phosphohydrolase, EC 3.1.3.-
   H2O + phosphatidylinositol-3,4,5-trisphosphate => 1-phosphatidyl-1D-myo-inositol-3,4-bisphosphate + Pi  (cytosol)
   Genes: MTMR7

8673. MAR06592_EXP_3, EC 2.7.1.68
   1-phosphatidyl-1D-myo-inositol-3,4-bisphosphate + ATP => ADP + H+ + phosphatidylinositol-3,4,5-trisphosphate  (cytosol)
   Genes: PIP5KL1

8674. 1-phosphatidyl-1D-myo-inositol-3,4,5-trisphosphate 5-phosphohydrolase, EC 3.1.3.-
   H2O + phosphatidylinositol-3,4,5-trisphosphate => 1-phosphatidyl-1D-myo-inositol-3,4-bisphosphate + Pi  (cytosol)
   Genes: SGPP1

8675. MAR06592_EXP_4, EC 2.7.1.68
   1-phosphatidyl-1D-myo-inositol-3,4-bisphosphate + ATP => ADP + H+ + phosphatidylinositol-3,4,5-trisphosphate  (cytosol)
   Genes: PIP5K1C

8676. 1-phosphatidyl-1D-myo-inositol-3,4,5-trisphosphate 5-phosphohydrolase, EC 3.1.3.-
   H2O + phosphatidylinositol-3,4,5-trisphosphate => 1-phosphatidyl-1D-myo-inositol-3,4-bisphosphate + Pi  (cytosol)
   Genes: CTDSPL2

8677. 1-phosphatidyl-1D-myo-inositol-3,4,5-trisphosphate 5-phosphohydrolase, EC 3.1.3.-
   H2O + phosphatidylinositol-3,4,5-trisphosphate => 1-phosphatidyl-1D-myo-inositol-3,4-bisphosphate + Pi  (cytosol)
   Genes: PTPRQ

8678. 1-phosphatidyl-1D-myo-inositol-3,4,5-trisphosphate 5-phosphohydrolase, EC 3.1.3.-
   H2O + phosphatidylinositol-3,4,5-trisphosphate => 1-phosphatidyl-1D-myo-inositol-3,4-bisphosphate + Pi  (cytosol)
   Genes: MTMR6

8679. 1-phosphatidyl-1D-myo-inositol-3,4,5-trisphosphate 5-phosphohydrolase, EC 3.1.3.-
   H2O + phosphatidylinositol-3,4,5-trisphosphate => 1-phosphatidyl-1D-myo-inositol-3,4-bisphosphate + Pi  (cytosol)
   Genes: DUSP11

8680. 1-phosphatidyl-1D-myo-inositol-3,4,5-trisphosphate 5-phosphohydrolase, EC 3.1.3.-
   H2O + phosphatidylinositol-3,4,5-trisphosphate => 1-phosphatidyl-1D-myo-inositol-3,4-bisphosphate + Pi  (cytosol)
   Genes: SGPP2

8681. 1-phosphatidyl-1D-myo-inositol-3,4,5-trisphosphate 5-phosphohydrolase, EC 3.1.3.-
   H2O + phosphatidylinositol-3,4,5-trisphosphate => 1-phosphatidyl-1D-myo-inositol-3,4-bisphosphate + Pi  (cytosol)
   Genes: MTMR14

8682. 1-phosphatidyl-1D-myo-inositol-3,4,5-trisphosphate 5-phosphohydrolase, EC 3.1.3.-
   H2O + phosphatidylinositol-3,4,5-trisphosphate => 1-phosphatidyl-1D-myo-inositol-3,4-bisphosphate + Pi  (cytosol)
   Genes: INPPL1

8683. 1-phosphatidyl-1D-myo-inositol-3,4,5-trisphosphate 5-phosphohydrolase, EC 3.1.3.-
   H2O + phosphatidylinositol-3,4,5-trisphosphate => 1-phosphatidyl-1D-myo-inositol-3,4-bisphosphate + Pi  (cytosol)
   Genes: PMPCA

8684. 1-phosphatidyl-1D-myo-inositol-3,4,5-trisphosphate 5-phosphohydrolase, EC 3.1.3.-
   H2O + phosphatidylinositol-3,4,5-trisphosphate => 1-phosphatidyl-1D-myo-inositol-3,4-bisphosphate + Pi  (cytosol)
   Genes: INPP5F

8685. 1-phosphatidyl-1D-myo-inositol-3,4,5-trisphosphate 5-phosphohydrolase, EC 3.1.3.-
   H2O + phosphatidylinositol-3,4,5-trisphosphate => 1-phosphatidyl-1D-myo-inositol-3,4-bisphosphate + Pi  (cytosol)
   Genes: PHPT1

8686. 1-phosphatidyl-1D-myo-inositol-3,4,5-trisphosphate 5-phosphohydrolase, EC 3.1.3.-
   H2O + phosphatidylinositol-3,4,5-trisphosphate => 1-phosphatidyl-1D-myo-inositol-3,4-bisphosphate + Pi  (cytosol)
   Genes: ASB12

8687. 1-phosphatidyl-1D-myo-inositol-3,4,5-trisphosphate 5-phosphohydrolase, EC 3.1.3.-
   H2O + phosphatidylinositol-3,4,5-trisphosphate => 1-phosphatidyl-1D-myo-inositol-3,4-bisphosphate + Pi  (cytosol)
   Genes: NT5M

8688. 1-phosphatidyl-1D-myo-inositol-3,4,5-trisphosphate 5-phosphohydrolase, EC 3.1.3.-
   H2O + phosphatidylinositol-3,4,5-trisphosphate => 1-phosphatidyl-1D-myo-inositol-3,4-bisphosphate + Pi  (cytosol)
   Genes: PLPP6

8689. 1-phosphatidyl-1D-myo-inositol-3,4,5-trisphosphate 5-phosphohydrolase, EC 3.1.3.-
   H2O + phosphatidylinositol-3,4,5-trisphosphate => 1-phosphatidyl-1D-myo-inositol-3,4-bisphosphate + Pi  (cytosol)
   Genes: SACM1L

8690. 1-phosphatidyl-1D-myo-inositol-3,4,5-trisphosphate 5-phosphohydrolase, EC 3.1.3.-
   H2O + phosphatidylinositol-3,4,5-trisphosphate => 1-phosphatidyl-1D-myo-inositol-3,4-bisphosphate + Pi  (cytosol)
   Genes: MDP1

8691. 1-phosphatidyl-1D-myo-inositol-3,4,5-trisphosphate 5-phosphohydrolase, EC 3.1.3.-
   H2O + phosphatidylinositol-3,4,5-trisphosphate => 1-phosphatidyl-1D-myo-inositol-3,4-bisphosphate + Pi  (cytosol)
   Genes: MTMR1

8692. 1-phosphatidyl-1D-myo-inositol-3,4,5-trisphosphate 5-phosphohydrolase, EC 3.1.3.-
   H2O + phosphatidylinositol-3,4,5-trisphosphate => 1-phosphatidyl-1D-myo-inositol-3,4-bisphosphate + Pi  (cytosol)
   Genes: MTMR2

8693. 1-phosphatidyl-1D-myo-inositol-3,4,5-trisphosphate 5-phosphohydrolase, EC 3.1.3.-
   H2O + phosphatidylinositol-3,4,5-trisphosphate => 1-phosphatidyl-1D-myo-inositol-3,4-bisphosphate + Pi  (cytosol)
   Genes: MTMR8

8694. 1-phosphatidyl-1D-myo-inositol-3,4,5-trisphosphate 5-phosphohydrolase, EC 3.1.3.-
   H2O + phosphatidylinositol-3,4,5-trisphosphate => 1-phosphatidyl-1D-myo-inositol-3,4-bisphosphate + Pi  (cytosol)
   Genes: TNS2

8695. 1-phosphatidyl-1D-myo-inositol-3,4,5-trisphosphate 5-phosphohydrolase, EC 3.1.3.-
   H2O + phosphatidylinositol-3,4,5-trisphosphate => 1-phosphatidyl-1D-myo-inositol-3,4-bisphosphate + Pi  (cytosol)
   Genes: NT5DC3

8696. 1-phosphatidyl-1D-myo-inositol-3,4,5-trisphosphate 5-phosphohydrolase, EC 3.1.3.-
   H2O + phosphatidylinositol-3,4,5-trisphosphate => 1-phosphatidyl-1D-myo-inositol-3,4-bisphosphate + Pi  (cytosol)
   Genes: FIG4

8697. 1-phosphatidyl-1D-myo-inositol-3,4,5-trisphosphate 5-phosphohydrolase, EC 3.1.3.-
   H2O + phosphatidylinositol-3,4,5-trisphosphate => 1-phosphatidyl-1D-myo-inositol-3,4-bisphosphate + Pi  (cytosol)
   Genes: NT5C

8698. MAR06558_EXP_1, EC 3.1.3.67
   H2O + phosphatidylinositol-3,4,5-trisphosphate => phosphatidylinositol-3,5-bisphosphate + Pi  (cytosol)
   Genes: TPTE2

8699. MAR06595_EXP_2, EC 2.7.1.68
   ATP + phosphatidylinositol-3,5-bisphosphate => ADP + H+ + phosphatidylinositol-3,4,5-trisphosphate  (cytosol)
   Genes: PIP5K1A

8700. MAR06558_EXP_2, EC 3.1.3.67
   H2O + phosphatidylinositol-3,4,5-trisphosphate => phosphatidylinositol-3,5-bisphosphate + Pi  (cytosol)
   Genes: PTEN

8701. MAR06595_EXP_3, EC 2.7.1.68
   ATP + phosphatidylinositol-3,5-bisphosphate => ADP + H+ + phosphatidylinositol-3,4,5-trisphosphate  (cytosol)
   Genes: PIP5KL1

8702. MAR06595_EXP_4, EC 2.7.1.68
   ATP + phosphatidylinositol-3,5-bisphosphate => ADP + H+ + phosphatidylinositol-3,4,5-trisphosphate  (cytosol)
   Genes: PIP5K1C

8703. 1-phosphatidyl-1D-myo-inositol-4,5-bisphosphate 4-phosphohydrolase, EC 3.1.3.78
   H2O + phosphatidylinositol-4,5-bisphosphate => 1-phosphatidyl-1D-myo-inositol-5-phosphate + Pi  (cytosol)
   Genes: PIP4P1

8704. ATP:1-phosphatidyl-1D-myo-inositol-4,5-bisphosphate 3-phosphotransferase, EC 2.7.1.153
   ATP + phosphatidylinositol-4,5-bisphosphate => ADP + H+ + phosphatidylinositol-3,4,5-trisphosphate  (cytosol)
   Genes: PIK3CA and PIK3R1

8705. ATP:1-phosphatidyl-1D-myo-inositol-4,5-bisphosphate 3-phosphotransferase, EC 2.7.1.153
   ATP + phosphatidylinositol-4,5-bisphosphate => ADP + H+ + phosphatidylinositol-3,4,5-trisphosphate  (cytosol)
   Genes: PIK3CB

8706. ATP:1-phosphatidyl-1D-myo-inositol-4,5-bisphosphate 3-phosphotransferase, EC 2.7.1.153
   ATP + phosphatidylinositol-4,5-bisphosphate => ADP + H+ + phosphatidylinositol-3,4,5-trisphosphate  (cytosol)
   Genes: PIK3R2

8707. ATP:1-phosphatidyl-1D-myo-inositol-4,5-bisphosphate 3-phosphotransferase, EC 2.7.1.153
   ATP + phosphatidylinositol-4,5-bisphosphate => ADP + H+ + phosphatidylinositol-3,4,5-trisphosphate  (cytosol)
   Genes: PIK3CG

8708. ATP:1-phosphatidyl-1D-myo-inositol-4,5-bisphosphate 3-phosphotransferase, EC 2.7.1.153
   ATP + phosphatidylinositol-4,5-bisphosphate => ADP + H+ + phosphatidylinositol-3,4,5-trisphosphate  (cytosol)
   Genes: PIK3R3

8709. ATP:1-phosphatidyl-1D-myo-inositol-4,5-bisphosphate 3-phosphotransferase, EC 2.7.1.153
   ATP + phosphatidylinositol-4,5-bisphosphate => ADP + H+ + phosphatidylinositol-3,4,5-trisphosphate  (cytosol)
   Genes: PIK3R5

8710. ATP:1-phosphatidyl-1D-myo-inositol-4,5-bisphosphate 3-phosphotransferase, EC 2.7.1.153
   ATP + phosphatidylinositol-4,5-bisphosphate => ADP + H+ + phosphatidylinositol-3,4,5-trisphosphate  (cytosol)
   Genes: PIK3CD

8711. 1-Phosphatidyl-1D-myo-inositol-4,5-bisphosphate inositoltrisphosphohydrolase, EC 3.1.4.11
   H2O + phosphatidylinositol-4,5-bisphosphate => 1,2-diacylglycerol-LD-PI pool + D-myo-inositol-1,4,5-trisphosphate + H+  (cytosol)
   Genes: PLCB4

8712. D-myo-Inositol-1,4,5-trisphosphate 5-phosphohydrolase, EC 3.1.3.56
   D-myo-inositol-1,4,5-trisphosphate + H2O => 1D-myo-inositol-1,4-bisphosphate + Pi  (cytosol)
   Genes: INPP5A

8713. D-myo-Inositol-1,4-bisphosphate 1-phosphohydrolase, EC 3.1.3.57
   1D-myo-inositol-1,4-bisphosphate + H2O => 1D-myo-inositol-4-phosphate + Pi  (cytosol)
   Genes: INPP1

8714. 1D-myo-inositol 4-phosphate phosphohydrolase, EC 3.1.3.25
   1D-myo-inositol-4-phosphate + H2O => inositol + Pi  (cytosol)
   Genes: BPNT2

8715. 1D-myo-inositol 4-phosphate phosphohydrolase, EC 3.1.3.25
   1D-myo-inositol-4-phosphate + H2O => inositol + Pi  (cytosol)
   Genes: IMPA1

8716. 1D-myo-inositol 4-phosphate phosphohydrolase, EC 3.1.3.25
   1D-myo-inositol-4-phosphate + H2O => inositol + Pi  (cytosol)
   Genes: IMPA2

8717. MAR08806
   1D-myo-inositol-1,4-bisphosphate + H2O => inositol-1-phosphate + Pi  (cytosol)

8718. D-myo-Inositol-1,4,5-trisphosphate 5-phosphohydrolase, EC 3.1.3.56
   D-myo-inositol-1,4,5-trisphosphate + H2O => 1D-myo-inositol-1,4-bisphosphate + Pi  (cytosol)
   Genes: INPP5K

8719. D-myo-Inositol-1,4,5-trisphosphate 5-phosphohydrolase, EC 3.1.3.56
   D-myo-inositol-1,4,5-trisphosphate + H2O => 1D-myo-inositol-1,4-bisphosphate + Pi  (cytosol)
   Genes: INPP5J

8720. ATP:1D-myo-inositol-1,4,5-trisphosphate 3-phosphotransferase, EC 2.7.1.127
   ATP + D-myo-inositol-1,4,5-trisphosphate => 1D-myo-inositol-1,3,4,5-tetrakisphosphate + ADP + H+  (cytosol)
   Genes: ITPKC

8721. D-myo-Inositol 1,3,4,5-tetrakisphosphate 3-phosphohydrolase, EC 3.1.3.62
   1D-myo-inositol-1,3,4,5-tetrakisphosphate + H2O => D-myo-inositol-1,4,5-trisphosphate + Pi  (cytosol)
   Genes: MINPP1

8722. ATP:1D-myo-inositol-1,4,5-trisphosphate 3-phosphotransferase, EC 2.7.1.127
   ATP + D-myo-inositol-1,4,5-trisphosphate => 1D-myo-inositol-1,3,4,5-tetrakisphosphate + ADP + H+  (cytosol)
   Genes: ITPKA

8723. D-myo-Inositol 1,3,4,5-tetrakisphosphate 5-phosphohydrolase, EC 3.1.3.56, 3.1.3.86
   1D-myo-inositol-1,3,4,5-tetrakisphosphate + H2O => 1D-myo-inositol-1,3,4-trisphosphate + Pi  (cytosol)
   Genes: INPP5A

8724. ATP:1D-myo-inositol-1,3,4-trisphosphate 5-phosphotransferase, EC 2.7.1.159
   1D-myo-inositol-1,3,4-trisphosphate + ATP => 1D-myo-inositol-1,3,4,5-tetrakisphosphate + ADP + H+  (cytosol)
   Genes: ITPK1

8725. D-myo-Inositol 1,3,4,5-tetrakisphosphate 5-phosphohydrolase, EC 3.1.3.56, 3.1.3.86
   1D-myo-inositol-1,3,4,5-tetrakisphosphate + H2O => 1D-myo-inositol-1,3,4-trisphosphate + Pi  (cytosol)
   Genes: INPP5K

8726. ATP:1D-myo-inositol-1,3,4-trisphosphate 6-phosphotransferase, EC 2.7.1.159
   1D-myo-inositol-1,3,4-trisphosphate + ATP => 1D-myo-inositol-1,3,4,6-tetrakisphosphate + ADP + H+  (cytosol)
   Genes: ITPK1

8727. ATP:1D-myo-inositol-1,3,4,6-tetrakisphosphate 5-phosphotransferase, EC 2.7.1.140
   1D-myo-inositol-1,3,4,6-tetrakisphosphate + ATP => 1D-myo-inositol-1,3,4,5,6-pentakisphosphate + ADP + H+  (cytosol)
   Genes: IPMK

8728. ATP:1D-myo-inositol-3,4,5,6-tetrakisphosphate 1-phosphotransferase, EC 2.7.1.134
   1D-myo-inositol-1,3,4,5,6-pentakisphosphate + ADP + H+ => 1D-myo-inositol-3,4,5,6-tetrakisphosphate + ATP  (cytosol)
   Genes: ITPK1

8729. ATP:1D-myo-inositol-3,4,5,6-tetrakisphosphate 1-phosphotransferase (reversible), EC 2.7.1.134
   1D-myo-inositol-3,4,5,6-tetrakisphosphate + ATP => 1D-myo-inositol-1,3,4,5,6-pentakisphosphate + ADP + H+  (cytosol)
   Genes: ITPK1

8730. ATP:1D-myo-inositol 1,3,4,5,6-pentakisphosphate 2-phosphotransferase, EC 2.7.1.158
   1D-myo-inositol-1,3,4,5,6-pentakisphosphate + ATP => ADP + H+ + myo-inositol-hexakisphosphate  (cytosol)
   Genes: IPPK

8731. ATP:1D-myo-inositol-hexakisphosphate 5-phosphotransferase, EC 2.7.4.21
   ATP + myo-inositol-hexakisphosphate => 5-pp-inspP5 + ADP  (cytosol)
   Genes: IP6K2

8732. 5-Diphosphoinositol pentakisphosphate diphosphohydrolase, EC 3.6.1.52
   5-pp-inspP5 + H2O => H+ + myo-inositol-hexakisphosphate + Pi  (cytosol)
   Genes: NUDT10

8733. ATP:1D-myo-inositol-hexakisphosphate 5-phosphotransferase, EC 2.7.4.21
   ATP + myo-inositol-hexakisphosphate => 5-pp-inspP5 + ADP  (cytosol)
   Genes: PPIP5K2

8734. 5-Diphosphoinositol pentakisphosphate diphosphohydrolase, EC 3.6.1.52
   5-pp-inspP5 + H2O => H+ + myo-inositol-hexakisphosphate + Pi  (cytosol)
   Genes: NUDT4

8735. ATP:1D-myo-inositol-hexakisphosphate 5-phosphotransferase, EC 2.7.4.21
   ATP + myo-inositol-hexakisphosphate => 5-pp-inspP5 + ADP  (cytosol)
   Genes: IP6K3

8736. 5-Diphosphoinositol pentakisphosphate diphosphohydrolase, EC 3.6.1.52
   5-pp-inspP5 + H2O => H+ + myo-inositol-hexakisphosphate + Pi  (cytosol)
   Genes: NUDT11

8737. ATP:1D-myo-inositol-hexakisphosphate 5-phosphotransferase, EC 2.7.4.21
   ATP + myo-inositol-hexakisphosphate => 5-pp-inspP5 + ADP  (cytosol)
   Genes: PPIP5K1

8738. 5-Diphosphoinositol pentakisphosphate diphosphohydrolase, EC 3.6.1.52
   5-pp-inspP5 + H2O => H+ + myo-inositol-hexakisphosphate + Pi  (cytosol)
   Genes: NUDT3

8739. ATP:1D-myo-inositol-hexakisphosphate 5-phosphotransferase, EC 2.7.4.21
   ATP + myo-inositol-hexakisphosphate => 5-pp-inspP5 + ADP  (cytosol)
   Genes: IP6K1

8740. ATP:1D-myo-inositol-5-diphosphate-pentakisphosphate phosphotransferase, EC 2.7.4.24
   5-pp-inspP5 + ATP => 1D-myo-inositol-bisdiphosphate-tetrakisphosphate + ADP  (cytosol)
   Genes: PPIP5K2

8741. MAR08835_EXP_1, EC 2.7.4.21
   1D-myo-inositol-bisdiphosphate-tetrakisphosphate + 2 H2O => 1D-myo-inositol-1,3,4,5,6-pentakisphosphate + H+ + Pi + PPi  (cytosol)
   Genes: IP6K2

8742. MAR10067
   1D-myo-inositol-1,3,4,5,6-pentakisphosphate + H2O => 1D-myo-inositol-1,4,5,6-tetrakisphosphate + Pi  (cytosol)
   Genes: IPMK

8743. ATP:1D-myo-inositol-1,4,5,6-tetrakisphosphate 3-phosphotransferase, EC 2.7.1.151
   1D-myo-inositol-1,4,5,6-tetrakisphosphate + ATP => 1D-myo-inositol-1,3,4,5,6-pentakisphosphate + ADP + H+  (cytosol)
   Genes: IPMK

8744. MAR10068
   1D-myo-inositol-1,4,5,6-tetrakisphosphate + H2O => D-myo-inositol-1,4,5-trisphosphate + Pi  (cytosol)

8745. ATP:1D-myo-inositol-1,4,5-trisphosphate 3-phosphotransferase, EC 2.7.1.127
   ATP + D-myo-inositol-1,4,5-trisphosphate => 1D-myo-inositol-1,3,4,5-tetrakisphosphate + ADP + H+  (cytosol)
   Genes: ITPKB

8746. D-myo-Inositol 1,3,4,5-tetrakisphosphate 5-phosphohydrolase, EC 3.1.3.56, 3.1.3.86
   1D-myo-inositol-1,3,4,5-tetrakisphosphate + H2O => 1D-myo-inositol-1,3,4-trisphosphate + Pi  (cytosol)
   Genes: INPP5D

8747. D-myo-Inositol 1,3,4-trisphosphate 1-phosphohydrolase, EC 3.1.3.57
   1D-myo-inositol-1,3,4-trisphosphate + H2O => 1D-myo-inositol-3,4-bisphosphate + Pi  (cytosol)
   Genes: INPP1

8748. D-myo-Inositol-3,4-bisphosphate 4-phosphohydrolase, EC 3.1.3.66
   1D-myo-inositol-3,4-bisphosphate + H2O => 1D-myo-inositol-3-phosphate + Pi  (cytosol)
   Genes: INPP4A

8749. D-myo-Inositol-3,4-bisphosphate 4-phosphohydrolase, EC 3.1.3.66
   1D-myo-inositol-3,4-bisphosphate + H2O => 1D-myo-inositol-3-phosphate + Pi  (cytosol)
   Genes: INPP4B

8750. MAR08801
   1D-myo-inositol-1,3,4-trisphosphate + H2O => inositol-1,3-bisphosphate + Pi  (cytosol)

8751. D-myo-Inositol-1,3-bisphosphate 3-phosphohydrolase
   H2O + inositol-1,3-bisphosphate => inositol-1-phosphate + Pi  (cytosol)
   Genes: MTM1

8752. D-myo-Inositol 1,3,4,5-tetrakisphosphate 5-phosphohydrolase, EC 3.1.3.56, 3.1.3.86
   1D-myo-inositol-1,3,4,5-tetrakisphosphate + H2O => 1D-myo-inositol-1,3,4-trisphosphate + Pi  (cytosol)
   Genes: INPP5J

8753. ATP:1D-myo-inositol-1,4,5-trisphosphate 6-phosphotransferase, EC 2.7.1.151
   ATP + D-myo-inositol-1,4,5-trisphosphate => 1D-myo-inositol-1,4,5,6-tetrakisphosphate + ADP + H+  (cytosol)
   Genes: IPMK

8754. MAR08835_EXP_2, EC 2.7.4.21
   1D-myo-inositol-bisdiphosphate-tetrakisphosphate + 2 H2O => 1D-myo-inositol-1,3,4,5,6-pentakisphosphate + H+ + Pi + PPi  (cytosol)
   Genes: PPIP5K2

8755. MAR08835_EXP_3, EC 2.7.4.21
   1D-myo-inositol-bisdiphosphate-tetrakisphosphate + 2 H2O => 1D-myo-inositol-1,3,4,5,6-pentakisphosphate + H+ + Pi + PPi  (cytosol)
   Genes: IP6K3

8756. MAR08835_EXP_4, EC 2.7.4.21
   1D-myo-inositol-bisdiphosphate-tetrakisphosphate + 2 H2O => 1D-myo-inositol-1,3,4,5,6-pentakisphosphate + H+ + Pi + PPi  (cytosol)
   Genes: PPIP5K1

8757. MAR08835_EXP_5, EC 2.7.4.21
   1D-myo-inositol-bisdiphosphate-tetrakisphosphate + 2 H2O => 1D-myo-inositol-1,3,4,5,6-pentakisphosphate + H+ + Pi + PPi  (cytosol)
   Genes: IP6K1

8758. ATP:1D-myo-inositol-5-diphosphate-pentakisphosphate phosphotransferase, EC 2.7.4.24
   5-pp-inspP5 + ATP => 1D-myo-inositol-bisdiphosphate-tetrakisphosphate + ADP  (cytosol)
   Genes: PPIP5K1

8759. 1-Phosphatidyl-1D-myo-inositol-4,5-bisphosphate inositoltrisphosphohydrolase, EC 3.1.4.11
   H2O + phosphatidylinositol-4,5-bisphosphate => 1,2-diacylglycerol-LD-PI pool + D-myo-inositol-1,4,5-trisphosphate + H+  (cytosol)
   Genes: PLCD3

8760. 1-Phosphatidyl-1D-myo-inositol-4,5-bisphosphate inositoltrisphosphohydrolase, EC 3.1.4.11
   H2O + phosphatidylinositol-4,5-bisphosphate => 1,2-diacylglycerol-LD-PI pool + D-myo-inositol-1,4,5-trisphosphate + H+  (cytosol)
   Genes: PLCB1

8761. 1-Phosphatidyl-1D-myo-inositol-4,5-bisphosphate inositoltrisphosphohydrolase, EC 3.1.4.11
   H2O + phosphatidylinositol-4,5-bisphosphate => 1,2-diacylglycerol-LD-PI pool + D-myo-inositol-1,4,5-trisphosphate + H+  (cytosol)
   Genes: PLCD1

8762. 1-Phosphatidyl-1D-myo-inositol-4,5-bisphosphate inositoltrisphosphohydrolase, EC 3.1.4.11
   H2O + phosphatidylinositol-4,5-bisphosphate => 1,2-diacylglycerol-LD-PI pool + D-myo-inositol-1,4,5-trisphosphate + H+  (cytosol)
   Genes: PLCG2

8763. 1-Phosphatidyl-1D-myo-inositol-4,5-bisphosphate inositoltrisphosphohydrolase, EC 3.1.4.11
   H2O + phosphatidylinositol-4,5-bisphosphate => 1,2-diacylglycerol-LD-PI pool + D-myo-inositol-1,4,5-trisphosphate + H+  (cytosol)
   Genes: PLCXD2

8764. 1-Phosphatidyl-1D-myo-inositol-4,5-bisphosphate inositoltrisphosphohydrolase, EC 3.1.4.11
   H2O + phosphatidylinositol-4,5-bisphosphate => 1,2-diacylglycerol-LD-PI pool + D-myo-inositol-1,4,5-trisphosphate + H+  (cytosol)
   Genes: PLCH1

8765. 1-Phosphatidyl-1D-myo-inositol-4,5-bisphosphate inositoltrisphosphohydrolase, EC 3.1.4.11
   H2O + phosphatidylinositol-4,5-bisphosphate => 1,2-diacylglycerol-LD-PI pool + D-myo-inositol-1,4,5-trisphosphate + H+  (cytosol)
   Genes: PLCD4

8766. 1-Phosphatidyl-1D-myo-inositol-4,5-bisphosphate inositoltrisphosphohydrolase, EC 3.1.4.11
   H2O + phosphatidylinositol-4,5-bisphosphate => 1,2-diacylglycerol-LD-PI pool + D-myo-inositol-1,4,5-trisphosphate + H+  (cytosol)
   Genes: PLCG1

8767. 1-Phosphatidyl-1D-myo-inositol-4,5-bisphosphate inositoltrisphosphohydrolase, EC 3.1.4.11
   H2O + phosphatidylinositol-4,5-bisphosphate => 1,2-diacylglycerol-LD-PI pool + D-myo-inositol-1,4,5-trisphosphate + H+  (cytosol)
   Genes: PLCB2

8768. 1-Phosphatidyl-1D-myo-inositol-4,5-bisphosphate inositoltrisphosphohydrolase, EC 3.1.4.11
   H2O + phosphatidylinositol-4,5-bisphosphate => 1,2-diacylglycerol-LD-PI pool + D-myo-inositol-1,4,5-trisphosphate + H+  (cytosol)
   Genes: PLCE1

8769. 1-Phosphatidyl-1D-myo-inositol-4,5-bisphosphate inositoltrisphosphohydrolase, EC 3.1.4.11
   H2O + phosphatidylinositol-4,5-bisphosphate => 1,2-diacylglycerol-LD-PI pool + D-myo-inositol-1,4,5-trisphosphate + H+  (cytosol)
   Genes: PLCZ1

8770. 1-Phosphatidyl-1D-myo-inositol-4,5-bisphosphate inositoltrisphosphohydrolase, EC 3.1.4.11
   H2O + phosphatidylinositol-4,5-bisphosphate => 1,2-diacylglycerol-LD-PI pool + D-myo-inositol-1,4,5-trisphosphate + H+  (cytosol)
   Genes: PLCH2

8771. 1-Phosphatidyl-1D-myo-inositol-4,5-bisphosphate inositoltrisphosphohydrolase, EC 3.1.4.11
   H2O + phosphatidylinositol-4,5-bisphosphate => 1,2-diacylglycerol-LD-PI pool + D-myo-inositol-1,4,5-trisphosphate + H+  (cytosol)
   Genes: PLCB3

8772. ATP:1-phosphatidyl-1D-myo-inositol-4-phosphate 5-phosphotransferase, EC 2.7.1.68
   1-phosphatidyl-1D-myo-inositol-4-phosphate + ATP => ADP + H+ + phosphatidylinositol-4,5-bisphosphate  (cytosol)
   Genes: PIP5K1A

8773. ATP:1-phosphatidyl-1D-myo-inositol-4-phosphate 5-phosphotransferase, EC 2.7.1.68
   1-phosphatidyl-1D-myo-inositol-4-phosphate + ATP => ADP + H+ + phosphatidylinositol-4,5-bisphosphate  (cytosol)
   Genes: PIP5KL1

8774. ATP:1-phosphatidyl-1D-myo-inositol-4-phosphate 5-phosphotransferase, EC 2.7.1.68
   1-phosphatidyl-1D-myo-inositol-4-phosphate + ATP => ADP + H+ + phosphatidylinositol-4,5-bisphosphate  (cytosol)
   Genes: PIP5K1C

8775. MAR08822_EXP_1, EC 3.1.4.11
   1-phosphatidyl-1D-myo-inositol-4-phosphate + H2O => 1,2-diacylglycerol-LD-PI pool + 1D-myo-inositol-1,4-bisphosphate + H+  (cytosol)
   Genes: PLCB4

8776. MAR08822_EXP_10, EC 3.1.4.11
   1-phosphatidyl-1D-myo-inositol-4-phosphate + H2O => 1,2-diacylglycerol-LD-PI pool + 1D-myo-inositol-1,4-bisphosphate + H+  (cytosol)
   Genes: PLCD3

8777. MAR08822_EXP_11, EC 3.1.4.11
   1-phosphatidyl-1D-myo-inositol-4-phosphate + H2O => 1,2-diacylglycerol-LD-PI pool + 1D-myo-inositol-1,4-bisphosphate + H+  (cytosol)
   Genes: PLCB1

8778. MAR08822_EXP_12, EC 3.1.4.11
   1-phosphatidyl-1D-myo-inositol-4-phosphate + H2O => 1,2-diacylglycerol-LD-PI pool + 1D-myo-inositol-1,4-bisphosphate + H+  (cytosol)
   Genes: PLCD1

8779. MAR08822_EXP_13, EC 3.1.4.11
   1-phosphatidyl-1D-myo-inositol-4-phosphate + H2O => 1,2-diacylglycerol-LD-PI pool + 1D-myo-inositol-1,4-bisphosphate + H+  (cytosol)
   Genes: PLCG2

8780. MAR08822_EXP_14, EC 3.1.4.11
   1-phosphatidyl-1D-myo-inositol-4-phosphate + H2O => 1,2-diacylglycerol-LD-PI pool + 1D-myo-inositol-1,4-bisphosphate + H+  (cytosol)
   Genes: PLCXD2

8781. MAR08822_EXP_2, EC 3.1.4.11
   1-phosphatidyl-1D-myo-inositol-4-phosphate + H2O => 1,2-diacylglycerol-LD-PI pool + 1D-myo-inositol-1,4-bisphosphate + H+  (cytosol)
   Genes: PLCH1

8782. MAR08822_EXP_3, EC 3.1.4.11
   1-phosphatidyl-1D-myo-inositol-4-phosphate + H2O => 1,2-diacylglycerol-LD-PI pool + 1D-myo-inositol-1,4-bisphosphate + H+  (cytosol)
   Genes: PLCD4

8783. MAR08822_EXP_4, EC 3.1.4.11
   1-phosphatidyl-1D-myo-inositol-4-phosphate + H2O => 1,2-diacylglycerol-LD-PI pool + 1D-myo-inositol-1,4-bisphosphate + H+  (cytosol)
   Genes: PLCG1

8784. MAR08822_EXP_5, EC 3.1.4.11
   1-phosphatidyl-1D-myo-inositol-4-phosphate + H2O => 1,2-diacylglycerol-LD-PI pool + 1D-myo-inositol-1,4-bisphosphate + H+  (cytosol)
   Genes: PLCB2

8785. MAR08822_EXP_6, EC 3.1.4.11
   1-phosphatidyl-1D-myo-inositol-4-phosphate + H2O => 1,2-diacylglycerol-LD-PI pool + 1D-myo-inositol-1,4-bisphosphate + H+  (cytosol)
   Genes: PLCE1

8786. MAR08822_EXP_7, EC 3.1.4.11
   1-phosphatidyl-1D-myo-inositol-4-phosphate + H2O => 1,2-diacylglycerol-LD-PI pool + 1D-myo-inositol-1,4-bisphosphate + H+  (cytosol)
   Genes: PLCZ1

8787. MAR08822_EXP_8, EC 3.1.4.11
   1-phosphatidyl-1D-myo-inositol-4-phosphate + H2O => 1,2-diacylglycerol-LD-PI pool + 1D-myo-inositol-1,4-bisphosphate + H+  (cytosol)
   Genes: PLCH2

8788. MAR08822_EXP_9, EC 3.1.4.11
   1-phosphatidyl-1D-myo-inositol-4-phosphate + H2O => 1,2-diacylglycerol-LD-PI pool + 1D-myo-inositol-1,4-bisphosphate + H+  (cytosol)
   Genes: PLCB3

8789. MAR08813_EXP_4, EC 2.7.1.68
   1-phosphatidyl-1D-myo-inositol-3-phosphate + ATP => 1-phosphatidyl-1D-myo-inositol-3,4-bisphosphate + ADP + H+  (cytosol)
   Genes: PIP5K1C

8790. MAR08815_EXP_1, EC 2.7.1.68
   1-phosphatidyl-1D-myo-inositol-3-phosphate + ATP => ADP + H+ + phosphatidylinositol-3,5-bisphosphate  (cytosol)
   Genes: PIP5K1B

8791. MAR08815_EXP_2, EC 2.7.1.68
   1-phosphatidyl-1D-myo-inositol-3-phosphate + ATP => ADP + H+ + phosphatidylinositol-3,5-bisphosphate  (cytosol)
   Genes: PIP5K1A

8792. MAR08815_EXP_3, EC 2.7.1.68
   1-phosphatidyl-1D-myo-inositol-3-phosphate + ATP => ADP + H+ + phosphatidylinositol-3,5-bisphosphate  (cytosol)
   Genes: PIP5KL1

8793. MAR08815_EXP_4, EC 2.7.1.68
   1-phosphatidyl-1D-myo-inositol-3-phosphate + ATP => ADP + H+ + phosphatidylinositol-3,5-bisphosphate  (cytosol)
   Genes: PIP5K1C

8794. MAR06545_EXP_11, EC 3.1.3.-
   1-phosphatidyl-myo-inositol-3,5-bisphosphate + H2O => 1-phosphatidyl-1D-myo-inositol-3-phosphate + Pi  (cytosol)
   Genes: CTDSPL2

8795. MAR06545_EXP_12, EC 3.1.3.-
   1-phosphatidyl-myo-inositol-3,5-bisphosphate + H2O => 1-phosphatidyl-1D-myo-inositol-3-phosphate + Pi  (cytosol)
   Genes: PTPRQ

8796. MAR06545_EXP_13, EC 3.1.3.-
   1-phosphatidyl-myo-inositol-3,5-bisphosphate + H2O => 1-phosphatidyl-1D-myo-inositol-3-phosphate + Pi  (cytosol)
   Genes: MTMR6

8797. MAR06545_EXP_14, EC 3.1.3.-
   1-phosphatidyl-myo-inositol-3,5-bisphosphate + H2O => 1-phosphatidyl-1D-myo-inositol-3-phosphate + Pi  (cytosol)
   Genes: DUSP11

8798. MAR06545_EXP_15, EC 3.1.3.-
   1-phosphatidyl-myo-inositol-3,5-bisphosphate + H2O => 1-phosphatidyl-1D-myo-inositol-3-phosphate + Pi  (cytosol)
   Genes: SGPP2

8799. MAR06545_EXP_16, EC 3.1.3.-
   1-phosphatidyl-myo-inositol-3,5-bisphosphate + H2O => 1-phosphatidyl-1D-myo-inositol-3-phosphate + Pi  (cytosol)
   Genes: MTMR14

8800. MAR06545_EXP_17, EC 3.1.3.-
   1-phosphatidyl-myo-inositol-3,5-bisphosphate + H2O => 1-phosphatidyl-1D-myo-inositol-3-phosphate + Pi  (cytosol)
   Genes: INPPL1

8801. MAR06545_EXP_18, EC 3.1.3.-
   1-phosphatidyl-myo-inositol-3,5-bisphosphate + H2O => 1-phosphatidyl-1D-myo-inositol-3-phosphate + Pi  (cytosol)
   Genes: PMPCA

8802. MAR06545_EXP_19, EC 3.1.3.-
   1-phosphatidyl-myo-inositol-3,5-bisphosphate + H2O => 1-phosphatidyl-1D-myo-inositol-3-phosphate + Pi  (cytosol)
   Genes: INPP5F

8803. MAR06545_EXP_2, EC 3.1.3.-
   1-phosphatidyl-myo-inositol-3,5-bisphosphate + H2O => 1-phosphatidyl-1D-myo-inositol-3-phosphate + Pi  (cytosol)
   Genes: PHPT1

8804. MAR06545_EXP_20, EC 3.1.3.-
   1-phosphatidyl-myo-inositol-3,5-bisphosphate + H2O => 1-phosphatidyl-1D-myo-inositol-3-phosphate + Pi  (cytosol)
   Genes: ASB12

8805. MAR06545_EXP_21, EC 3.1.3.-
   1-phosphatidyl-myo-inositol-3,5-bisphosphate + H2O => 1-phosphatidyl-1D-myo-inositol-3-phosphate + Pi  (cytosol)
   Genes: NT5M

8806. MAR06545_EXP_22, EC 3.1.3.-
   1-phosphatidyl-myo-inositol-3,5-bisphosphate + H2O => 1-phosphatidyl-1D-myo-inositol-3-phosphate + Pi  (cytosol)
   Genes: PLPP6

8807. MAR06545_EXP_23, EC 3.1.3.-
   1-phosphatidyl-myo-inositol-3,5-bisphosphate + H2O => 1-phosphatidyl-1D-myo-inositol-3-phosphate + Pi  (cytosol)
   Genes: SACM1L

8808. MAR06545_EXP_24, EC 3.1.3.-
   1-phosphatidyl-myo-inositol-3,5-bisphosphate + H2O => 1-phosphatidyl-1D-myo-inositol-3-phosphate + Pi  (cytosol)
   Genes: MDP1

8809. MAR06545_EXP_3, EC 3.1.3.-
   1-phosphatidyl-myo-inositol-3,5-bisphosphate + H2O => 1-phosphatidyl-1D-myo-inositol-3-phosphate + Pi  (cytosol)
   Genes: MTMR1

8810. MAR06545_EXP_4, EC 3.1.3.-
   1-phosphatidyl-myo-inositol-3,5-bisphosphate + H2O => 1-phosphatidyl-1D-myo-inositol-3-phosphate + Pi  (cytosol)
   Genes: MTMR2

8811. MAR06545_EXP_5, EC 3.1.3.-
   1-phosphatidyl-myo-inositol-3,5-bisphosphate + H2O => 1-phosphatidyl-1D-myo-inositol-3-phosphate + Pi  (cytosol)
   Genes: MTMR8

8812. MAR06545_EXP_6, EC 3.1.3.-
   1-phosphatidyl-myo-inositol-3,5-bisphosphate + H2O => 1-phosphatidyl-1D-myo-inositol-3-phosphate + Pi  (cytosol)
   Genes: TNS2

8813. MAR06545_EXP_7, EC 3.1.3.-
   1-phosphatidyl-myo-inositol-3,5-bisphosphate + H2O => 1-phosphatidyl-1D-myo-inositol-3-phosphate + Pi  (cytosol)
   Genes: NT5DC3

8814. MAR06545_EXP_8, EC 3.1.3.-
   1-phosphatidyl-myo-inositol-3,5-bisphosphate + H2O => 1-phosphatidyl-1D-myo-inositol-3-phosphate + Pi  (cytosol)
   Genes: FIG4

8815. MAR06545_EXP_9, EC 3.1.3.-
   1-phosphatidyl-myo-inositol-3,5-bisphosphate + H2O => 1-phosphatidyl-1D-myo-inositol-3-phosphate + Pi  (cytosol)
   Genes: NT5C

8816. MAR04264_EXP_4, EC 3.1.3.5
   H2O + nicotinamide D-ribonucleotide => nicotinamide ribonucleoside + Pi  (cytosol)
   Genes: NT5C3A

8817. MAR04264_EXP_5, EC 3.1.3.5
   H2O + nicotinamide D-ribonucleotide => nicotinamide ribonucleoside + Pi  (cytosol)
   Genes: NT5C

8818. MAR04264_EXP_6, EC 3.1.3.5
   H2O + nicotinamide D-ribonucleotide => nicotinamide ribonucleoside + Pi  (cytosol)
   Genes: NT5E

8819. MAR04264_EXP_7, EC 3.1.3.5
   H2O + nicotinamide D-ribonucleotide => nicotinamide ribonucleoside + Pi  (cytosol)
   Genes: NT5C3B

8820. MAR04264_EXP_8, EC 3.1.3.5
   H2O + nicotinamide D-ribonucleotide => nicotinamide ribonucleoside + Pi  (cytosol)
   Genes: NT5C1B

8821. MAR04264_EXP_9, EC 3.1.3.5
   H2O + nicotinamide D-ribonucleotide => nicotinamide ribonucleoside + Pi  (cytosol)
   Genes: NT5M

8822. (S)-Malate:NADP+ oxidoreductase(oxaloacetate-decarboxylating), EC 1.1.1.38, 1.1.1.40
   malate + NADP+ => CO2 + NADPH + pyruvate  (cytosol)
   Genes: ME1

8823. (S)-malate:NAD+ oxidoreductase (reversible), EC 1.1.1.37
   malate + NAD+ => H+ + NADH + OAA  (cytosol)
   Genes: MDH1

8824. GTP:oxaloacetate carboxy-lyase (adding GTP, EC 4.1.1.32
   GTP + OAA => CO2 + GDP + PEP  (cytosol)
   Genes: PCK1

8825. (S)-malate:NAD+ oxidoreductase, EC 1.1.1.37
   H+ + NADH + OAA => malate + NAD+  (cytosol)
   Genes: MDH1

8826. (S)-malate:NAD+ oxidoreductase (reversible), EC 1.1.1.37
   malate + NAD+ => H+ + NADH + OAA  (cytosol)
   Genes: MDH1B

8827. (S)-malate:NAD+ oxidoreductase, EC 1.1.1.37
   H+ + NADH + OAA => malate + NAD+  (cytosol)
   Genes: MDH1B

8828. (S)-malate hydro-lyase (fumarate-forming) (reversible), EC 4.2.1.2
   malate => fumarate + H2O  (cytosol)
   Genes: FH

8829. Oxaloacetate Decarboxylase
   H+ + OAA => CO2 + pyruvate  (cytosol)
   Genes: FAHD1

8830. hypoxanthine:NAD+ oxidoreductase, EC 1.17.1.4
   H2O + hypoxanthine + NAD+ => H+ + NADH + xanthine  (cytosol)
   Genes: XDH

8831. Hypoxanthine:oxygen oxidoreductase, EC 1.17.3.2
   H2O + hypoxanthine + O2 => H2O2 + xanthine  (cytosol)
   Genes: XDH

8832. Adenosine aminohydrolase, EC 3.5.4.4
   adenosine + H2O => inosine + NH3  (cytosol)
   Genes: ADA

8833. Se-Adenosylselenohomocysteine hydrolase (reversible), EC 3.3.1.1
   adenosine + selenohomocysteine => H2O + se-adenosyl-L-selenohomocysteine  (cytosol)
   Genes: AHCY

8834. Se-Adenosylselenohomocysteine hydrolase, EC 3.3.1.1
   H2O + se-adenosyl-L-selenohomocysteine => adenosine + selenohomocysteine  (cytosol)
   Genes: AHCY

8835. Se-Adenosylselenohomocysteine hydrolase (reversible), EC 3.3.1.1
   adenosine + selenohomocysteine => H2O + se-adenosyl-L-selenohomocysteine  (cytosol)
   Genes: AHCYL2

8836. Se-Adenosylselenohomocysteine hydrolase, EC 3.3.1.1
   H2O + se-adenosyl-L-selenohomocysteine => adenosine + selenohomocysteine  (cytosol)
   Genes: AHCYL2

8837. Adenosine Kinase
   adenosine + GTP => AMP + GDP + H+  (cytosol)

8838. adenosine:phosphate alpha-D-ribosyltransferase, EC 2.4.2.1
   adenosine + Pi => adenine + ribose-1-phosphate  (cytosol)
   Genes: PNP

8839. Adenine aminohydrolase
   adenine + H2O => hypoxanthine + NH3  (cytosol)

8840. 5-methyltetrahydropteroyltri-L-glutamate:L-selenohomocysteine Se-methyltransferase, EC 2.1.1.13
   5-methyltetrahydropteroyltri-L-glutamate + selenohomocysteine => selenomethionine + tetrahydropteroyltri-L-glutamate  (cytosol)
   Genes: MTR

8841. MAR07138_EXP_1, EC 1.14.13.8
   H+ + NADPH + O2 + selenomethionine => H2O + NADP+ + selenomethionine-se-oxide  (cytosol)
   Genes: FMO3

8842. MAR07138_EXP_2, EC 1.14.13.8
   H+ + NADPH + O2 + selenomethionine => H2O + NADP+ + selenomethionine-se-oxide  (cytosol)
   Genes: FMO1

8843. MAR07138_EXP_3, EC 1.14.13.8
   H+ + NADPH + O2 + selenomethionine => H2O + NADP+ + selenomethionine-se-oxide  (cytosol)
   Genes: FMO4

8844. MAR07138_EXP_4, EC 1.14.13.8
   H+ + NADPH + O2 + selenomethionine => H2O + NADP+ + selenomethionine-se-oxide  (cytosol)
   Genes: FMO2

8845. MAR07138_EXP_5, EC 1.14.13.8
   H+ + NADPH + O2 + selenomethionine => H2O + NADP+ + selenomethionine-se-oxide  (cytosol)
   Genes: FMO5

8846. ATP:L-selenomethione S-adenosyltransferase, EC 2.5.1.6
   ATP + H2O + selenomethionine => Pi + PPi + se-adenosylselenomethionine  (cytosol)
   Genes: MAT2B

8847. ATP:L-selenomethione S-adenosyltransferase (reversible), EC 2.5.1.6
   Pi + PPi + se-adenosylselenomethionine => ATP + H2O + selenomethionine  (cytosol)
   Genes: MAT2B

8848. ATP:L-selenomethione S-adenosyltransferase, EC 2.5.1.6
   ATP + H2O + selenomethionine => Pi + PPi + se-adenosylselenomethionine  (cytosol)
   Genes: MAT1A

8849. ATP:L-selenomethione S-adenosyltransferase (reversible), EC 2.5.1.6
   Pi + PPi + se-adenosylselenomethionine => ATP + H2O + selenomethionine  (cytosol)
   Genes: MAT1A

8850. ATP:L-selenomethione S-adenosyltransferase, EC 2.5.1.6
   ATP + H2O + selenomethionine => Pi + PPi + se-adenosylselenomethionine  (cytosol)
   Genes: MAT2A

8851. ATP:L-selenomethione S-adenosyltransferase (reversible), EC 2.5.1.6
   Pi + PPi + se-adenosylselenomethionine => ATP + H2O + selenomethionine  (cytosol)
   Genes: MAT2A

8852. 2'-deoxyadenosine 5'-monophosphate phosphohydrolase, EC 3.1.3.5
   dAMP + H2O => deoxyadenosine + Pi  (cytosol)
   Genes: NT5C2

8853. 2'-deoxyadenosine 5'-monophosphate phosphohydrolase, EC 3.1.3.5
   dAMP + H2O => deoxyadenosine + Pi  (cytosol)
   Genes: NT5C1A

8854. 2'-deoxyadenosine 5'-monophosphate phosphohydrolase, EC 3.1.3.5
   dAMP + H2O => deoxyadenosine + Pi  (cytosol)
   Genes: NT5C3A

8855. 2'-deoxyadenosine 5'-monophosphate phosphohydrolase, EC 3.1.3.5
   dAMP + H2O => deoxyadenosine + Pi  (cytosol)
   Genes: NT5C

8856. 2'-deoxyadenosine 5'-monophosphate phosphohydrolase, EC 3.1.3.5
   dAMP + H2O => deoxyadenosine + Pi  (cytosol)
   Genes: NT5E

8857. 2'-deoxyadenosine 5'-monophosphate phosphohydrolase, EC 3.1.3.5
   dAMP + H2O => deoxyadenosine + Pi  (cytosol)
   Genes: NT5C3B

8858. 2'-deoxyadenosine 5'-monophosphate phosphohydrolase, EC 3.1.3.5
   dAMP + H2O => deoxyadenosine + Pi  (cytosol)
   Genes: RBAK

8859. 2'-deoxyadenosine 5'-monophosphate phosphohydrolase, EC 3.1.3.5
   dAMP + H2O => deoxyadenosine + Pi  (cytosol)
   Genes: NT5C1B

8860. MAR08566_EXP_2, EC 1.14.14.1
   H+ + melatonin + NADPH + O2 => 6-hydroxymelatonin + H2O + NADP+  (cytosol)
   Genes: CYP1A1

8861. MAR08566_EXP_3, EC 1.14.14.1
   H+ + melatonin + NADPH + O2 => 6-hydroxymelatonin + H2O + NADP+  (cytosol)
   Genes: CYP1A2

8862. MAR08566_EXP_4, EC 1.14.14.1
   H+ + melatonin + NADPH + O2 => 6-hydroxymelatonin + H2O + NADP+  (cytosol)
   Genes: CYP2C19

8863. Triphosphate phosphohydrolase, EC 3.6.1.25
   H2O + triphosphate => H+ + Pi + PPi  (cytosol)